Organism: Bos taurus
Category: Metabolite Pathway / Metabolic
Propagated by homology from SMP0021393

Description:
A triglyceride (TG, triacylglycerol, TAG, or triacylglyceride) is an ester derived from glycerol and three fatty acids. Triglycerides are the main constituents of body fat in humans and other animals, as well as vegetable fat. They are also present in the blood to enable the bidirectional transference of adipose fat and blood glucose from the liver, and are a major component of human skin oils (Wikipedia). De novo biosynthesis of triglycerides is also known as the phosphatidic acid pathway, and it is mainly associated with the liver and adipose tissue. All membrane-localized enzymes are coloured dark green in the image. First, dihydroxyacetone phosphate (or glycerone phosphate) from glycolysis is used by the cytosolic enzyme glycerol-3-phosphate dehydrogenase [NAD(+)] to synthesize sn-glycerol 3-phosphate. Second, the mitochondrial outer membrane enzyme glycerol-3-phosphate acyltransferase esterifies an acyl-group to the sn-1 position of sn-glycerol 3-phosphate to form 1-acyl-sn-glycerol 3-phosphate (lysophosphatidic acid or LPA). The next three steps are localized to the endoplasmic reticulum membrane. The enzyme 1-acyl-sn-glycerol-3-phosphate acyltransferase converts LPA into phosphatidic acid (1,2-diacyl-sn-glycerol 3-phosphate) by esterifying an acyl-group to the sn-2 position of the glycerol backbone. Next, magnesium-dependent phosphatidate phosphatase catalyzes the conversion of phosphatidic acid into diacylglycerol. Last, the enzyme diacylglycerol O-acyltransferase synthesizes triacylglycerol from diacylglycerol and a fatty acyl-CoA.

Proteins:
Glycerol-3-phosphate dehydrogenase [NAD(+)], cytoplasmic (GPD1, Q5EA88); Dihydroxyacetone phosphate acyltransferase (GNPAT, A4IF87); Lipin 1 (LPIN1, E1BPE8); Diacylglycerol O-acyltransferase 1 (DGAT1, Q8MK44); 1-acyl-sn-glycerol-3-phosphate acyltransferase alpha (AGPAT1, Q95JH2)

Metabolites:
Arachidonyl-CoA; Coenzyme A; DG(16:1(9Z)/20:3(5Z,8Z,11Z)/0:0); Dihydroxyacetone phosphate; Glycerol 3-phosphate; Hydrogen Ion; LPA(16:1(9Z)/0:0); Meadoyl-CoA; NAD; NADH; PA(16:1(9Z)/20:3(5Z,8Z,11Z)); Palmitoleyl-CoA; Phosphate; TG(16:1(9Z)/20:3(5Z,8Z,11Z)/20:4(5Z,8Z,11Z,14Z)); Water

Steps:
1. NADH + Dihydroxyacetone phosphate + Hydrogen Ion => NAD + Glycerol 3-phosphate; enzyme: Glycerol-3-phosphate dehydrogenase [NAD(+)], cytoplasmic (GPD1)
2. Palmitoleyl-CoA + Glycerol 3-phosphate => Coenzyme A + LPA(16:1(9Z)/0:0); enzyme: Dihydroxyacetone phosphate acyltransferase (GNPAT)
3. Transport: LPA(16:1(9Z)/0:0) [Mitochondrial Outer Membrane] => LPA(16:1(9Z)/0:0) [Endoplasmic Reticulum Membrane]
4. LPA(16:1(9Z)/0:0) + Meadoyl-CoA => Coenzyme A + PA(16:1(9Z)/20:3(5Z,8Z,11Z)); enzyme: 1-acyl-sn-glycerol-3-phosphate acyltransferase alpha (AGPAT1)
5. Water + PA(16:1(9Z)/20:3(5Z,8Z,11Z)) => Phosphate + DG(16:1(9Z)/20:3(5Z,8Z,11Z)/0:0); enzyme: Lipin 1 (LPIN1)
6. Arachidonyl-CoA + DG(16:1(9Z)/20:3(5Z,8Z,11Z)/0:0) => Coenzyme A + TG(16:1(9Z)/20:3(5Z,8Z,11Z)/20:4(5Z,8Z,11Z,14Z)); enzyme: Diacylglycerol O-acyltransferase 1 (DGAT1)

Linked pathways:
Glycolysis via Dihydroxyacetone phosphate

References:
PMID 8944226, PMID 16305752, PMID 11860120, PMID 19393038, PMID 11827942, PMID 12077321

Pathway: De Novo Triacylglycerol Biosynthesis TG(16:1(9Z)/20:3(5Z,8Z,11Z)/20:4(5Z,8Z,11Z,14Z)) (SMP0074444, PW075460)